One subsystem of AGORA2 Helicobacter pylori HP116Bi, a genome-scale metabolic model of Helicobacter pylori HP116Bi, version 2.01: 12 reactions and 25 genes.
Reactions are grouped by the subsystem they have in other AGORA2 strains.

reaction | equation | compartment | EC | gene rule | PMID
Amide hydrolase | Amide + H2O <-> R total + Ammonium | cytoplasm | - | HMPREF1437_RS09565 | -
cyclic 2,3-diphosphoglycerate synthase | 2,3-bisphosphonato-D-glycerate(5-) + ATP + H+ <-> ADP + Cyclic 2,3-bisphospho-D-glycerate + phosphate | cytoplasm | - | HMPREF1437_RS02845 | -
D-Glyceraldehyde 3-phosphate phosphatase | L-arginine + Glyceraldehyde 3-phosphate <-> H+ + L-N2-(2-Carboxyethyl)arginine + phosphate | cytoplasm | - | HMPREF1437_RS05415 or WP_001942754.1 | -
Carboxylic Acid Dissociation | CO2 + H2O <-> H+ + Bicarbonate | cytoplasm | 4.2.1.1 | HMPREF1437_RS07110 or HMPREF1437_RS06290 or WP_001981330.1 | -
Peptidylproline Cis-Trans-Isomerase | Peptidylproline-(Omega=0) <-> Peptidylproline-(Omega=180) | cytoplasm | 5.2.1.8 | WP_025450403.1 | -
S-Adenosyl-L-Methionine:tRNA Guanine N7-Methyltransferase; | tRNA-Containing-N7-Methylguanine + S-Adenosyl-L-homocysteine + H+ <-> tRNA-Guanine + S-Adenosyl-L-methionine | cytoplasm | 2.1.1.33 | WP_001981420.1 or WP_001955938.1 or WP_001981663.1 or WP_001980820.1 or WP_001980983.1 or WP_001980921.1 or WP_001981317.1 or WP_001982029.1 | -
Aminoacyl-tRNA Aminoacylhydrolase | N-Substituted-Aminoacyl-tRNA + H2O -> N-Substituted-Amino-Acid + tRNA | cytoplasm | 3.1.1.29 | HMPREF1437_RS03595 | -
alcohol:NAD+ oxidoreductase | 2-Hydroxymethylnaphthalene + NAD+ <-> 2-Naphthaldehyde + H+ + NADH | cytoplasm | - | HMPREF1437_RS03940 or WP_025450515.1 or WP_025450362.1 or HMPREF1437_RS10360 | -
alcohol:NAD+ oxidoreductase | 1-Hydroxymethylnaphthalene + NAD+ <-> 1-Naphthaldehyde + H+ + NADH | cytoplasm | - | HMPREF1437_RS10360 or WP_025450362.1 or HMPREF1437_RS03940 or WP_025450515.1 | -
primary_alcohol:NAD+ oxidoreductase | Primary alcohol + NAD+ <-> Aldehyde + H+ + NADH | cytoplasm | - | HMPREF1437_RS10360 or WP_025450362.1 or WP_025450515.1 or HMPREF1437_RS03940 | -
Peroxidase (Multiple Substrates) | Hydrogen peroxide + methanol -> formaldehyde + 2 H2O | cytoplasm | 1.11.1.21, 1.11.1.6, 1.11.1.7 | HMPREF1437_RS07425 or WP_001973964.1 or HMPREF1437_RS06245 or WP_000961637.1 | -
Secondary_alcohol:NAD+ oxidoreductase | Secondary alcohol + NAD+ <-> H+ + Ketone + NADH | cytoplasm | - | HMPREF1437_RS03940 or WP_025450515.1 or WP_025450362.1 or HMPREF1437_RS10360 | -

Subsystem: Miscellaneous